# Biosynthesis of unsaturated fatty acids - Micromonospora sp. SH-82
KEGG pathway micn01040
Organism: Micromonospora sp. SH-82 (Prokaryotes > Bacteria > Actinomycetota > Micromonospora)
Derived from the reference map by orthology, which does not show that the pathway is active here.
Only part of this genome's gene assignments is listed here.
Class: Metabolism > Lipid metabolism

Reactions:
- Palmitoyl-CoA => Hexadecanoic acid. Palmitoyl-CoA + H2O <=> CoA + Hexadecanoic acid (R01274, EC 3.1.2.20). Catalysed by acyl-CoA thioesterase II: WHN02_24005.
- Octadecanoyl-[acyl-carrier protein] => Oleoyl-[acyl-carrier protein]. Octadecanoyl-[acyl-carrier protein] + 2 Reduced ferredoxin + Oxygen + 2 H+ <=> Oleoyl-[acyl-carrier protein] + 2 Oxidized ferredoxin + 2 H2O (R03370, EC 1.14.19.2). Catalysed by acyl-[acyl-carrier protein] desaturase: WHN02_13685.
